Path2Models BMID000000141440: Pyrimidine metabolism
Organism: Archaeoglobus profundus (strain DSM 5631 / JCM 9629 / NBRC 100127 / Av18)
49 reactions and 59 genes.
The model assigns no subsystems; reactions are grouped by the KEGG pathway of their KEGG reaction, so a group may be only a fragment of its pathway. Arrows are two-way because the pipeline did not curate directions.

1. ATP:UMP phosphotransferase, EC 2.7.4.14, 2.7.4.22, 2.7.4.25, 2.7.4.4
   UDP + ADP <=> ATP + UMP(2-)  (intracellular)
   Genes: pyrH [Arcpr_0960] or cmk [Arcpr_1336] or MetaCyc_GJI1_986_MONOMER or MetaCyc_GJI1_1381_MONOMER or MetaCyc_GJI1_1613_MONOMER
   KEGG R00158

2. Uridine 5'-monophosphate phosphohydrolase, EC 3.1.3.1, 3.1.3.2, 3.1.3.25, 3.1.3.31, 3.1.3.5, 3.1.4.16
   H2O + UMP(2-) <=> uridine + phosphate  (intracellular)
   Genes: surE [Arcpr_0872]
   KEGG R00963

3. Uridine:phosphate alpha-D-ribosyltransferase, EC 2.4.2.2, 2.4.2.3
   uridine + phosphate <=> uracil + alpha-D-ribose 1-phosphate(2-)  (intracellular)
   KEGG R01876

4. deoxyuridine:orthophosphate 2-deoxy-D-ribosyltransferase, EC 2.4.2.1, 2.4.2.2, 2.4.2.23, 2.4.2.4
   2'-deoxyuridine + phosphate <=> uracil + 2-deoxy-alpha-D-ribose 1-phosphate(2-)  (intracellular)
   Genes: ARCPR_RS05635 [Arcpr_1123]
   KEGG R02484

5. thymidine:phosphate deoxy-alpha-D-ribosyltransferase, EC 2.4.2.2, 2.4.2.4
   thymidine + phosphate <=> thymine + 2-deoxy-alpha-D-ribose 1-phosphate(2-)  (intracellular)
   Genes: ARCPR_RS05635 [Arcpr_1123]
   KEGG R01570

6. UMP:diphosphate phospho-alpha-D-ribosyltransferase, EC 2.4.2.9
   uracil + 5-phosphoribosyl diphosphate <=> diphosphate(3-) + UMP(2-)  (intracellular)
   KEGG R00966

7. Orotidine-5'-phosphate:diphosphate phospho-alpha-D-ribosyl-transferase, EC 2.4.2.10
   orotate + 5-phosphoribosyl diphosphate <=> diphosphate(3-) + orotidine 5'-phosphate(3-)  (intracellular)
   Genes: pyrE [Arcpr_0134] or ARCPR_RS00925 [Arcpr_0186] or MetaCyc_GJI1_138_MONOMER
   KEGG R01870

8. orotidine-5'-phosphate carboxy-lyase (UMP-forming), EC 4.1.1.23
   H(+) + orotidine 5'-phosphate(3-) <=> CO(2) + UMP(2-)  (intracellular)
   Genes: pyrF [Arcpr_0745] or MetaCyc_GJI1_762_MONOMER or MetaCyc_GJI1_1850_MONOMER
   KEGG R00965

9. Uridine triphosphate pyrophosphohydrolase, EC 3.1.3.31, 3.1.4.1, 3.6.1.19, 3.6.1.23, 3.6.1.8, 3.6.1.9
   H(+) + diphosphate(3-) + UMP(2-) <=> UTP (3-) + H2O  (intracellular)
   Genes: ARCPR_RS00260 [Arcpr_0053]
   KEGG R00662

10. UTP:RNA uridylyltransferase, EC 2.7.7.48, 2.7.7.52, 2.7.7.6
   diphosphate(3-) + A 3'-phosphopolynucleotide <=> UTP (3-) + A 3'-phosphopolynucleotide  (intracellular)
   Genes: ARCPR_RS10055 [Arcpr_0129] or ARCPR_RS09460 [Arcpr_0130] or ARCPR_RS02640 [Arcpr_0526] or ARCPR_RS03010 [Arcpr_0601] or spt4 [Arcpr_0602] or ARCPR_RS03620 [Arcpr_0725] or ARCPR_RS04860 [Arcpr_0975] or ARCPR_RS04865 [Arcpr_0976] or rpoB [Arcpr_0977] or ARCPR_RS04875 [Arcpr_0978] or rpoA2 [Arcpr_0979] or ARCPR_RS05155 [Arcpr_1028] or ARCPR_RS06185 [Arcpr_1233] or ARCPR_RS04010 [Arcpr_0805]
   KEGG R00443

11. CTP:RNA cytidylyltransferase (DNA-directed), EC 2.7.7.48, 2.7.7.6
   A 3'-phosphopolynucleotide + CTP(3-) <=> diphosphate(3-) + A 3'-phosphopolynucleotide  (intracellular)
   Genes: ARCPR_RS10055 [Arcpr_0129] or ARCPR_RS09460 [Arcpr_0130] or ARCPR_RS02640 [Arcpr_0526] or ARCPR_RS03010 [Arcpr_0601] or spt4 [Arcpr_0602] or ARCPR_RS03620 [Arcpr_0725] or ARCPR_RS04860 [Arcpr_0975] or ARCPR_RS04865 [Arcpr_0976] or rpoB [Arcpr_0977] or ARCPR_RS04875 [Arcpr_0978] or rpoA2 [Arcpr_0979] or ARCPR_RS05155 [Arcpr_1028] or ARCPR_RS06185 [Arcpr_1233] or ARCPR_RS04010 [Arcpr_0805]
   KEGG R00442

12. Deoxycytidine triphosphate:DNA deoxynucleotidyltransferase (DNA-directed), EC 2.7.7.7
   diphosphate(3-) + DNA <=> dCTP(3-) + DNA  (intracellular)
   Genes: pol [Arcpr_0273] or ARCPR_RS02000 [Arcpr_0397] or priL [Arcpr_1254] or ARCPR_RS07825 [Arcpr_1565]
   KEGG R00377

13. 2'-Deoxyuridine 5'-triphosphate:oxydized-thioredoxin 2'-oxidoreductase, EC 1.17.4.2
   thioredoxin + CTP(3-) <=> thioredoxin disulfide + H2O + dCTP(3-)  (intracellular)
   Genes: nrdD [Arcpr_0010]
   KEGG R02022

14. ATP:dCDP phosphotransferase, EC 2.7.4.6
   H(+) + ATP + dCDP <=> dCTP(3-) + ADP  (intracellular)
   Genes: ndk [Arcpr_0498] or MetaCyc_GJI1_514_MONOMER
   KEGG R02326

15. dCTP aminohydrolase, EC 3.5.4.13, 3.5.4.14
   H(+) + H2O + dCTP(3-) <=> NH4(+) + dUTP(3-)  (intracellular)
   Genes: MetaCyc_GJI1_1904_MONOMER
   KEGG R02325

16. 2'-Deoxyuridine 5'-triphosphate:oxydized-thioredoxin 2'-oxidoreductase, EC 1.17.4.2
   thioredoxin disulfide + H2O + dUTP(3-) <=> UTP (3-) + thioredoxin  (intracellular)
   Genes: nrdD [Arcpr_0010]
   KEGG R02023

17. NADPH:oxidized-thioredoxin oxidoreductase, EC 1.6.4.5, 1.8.1.9
   H(+) + thioredoxin disulfide + NADPH <=> thioredoxin + NADP(+)  (intracellular)
   Genes: trxB [Arcpr_0353] or MetaCyc_GJI1_365_MONOMER
   KEGG R02016

18. 5,10-methylenetetrahydrofolate,NADPH:dUMP C-methyltransferase, EC 2.1.1.148
   H(+) + (6R)-5,10-methylenetetrahydrofolate + dUMP + NADPH <=> dTMP + NADP(+) + (6S)-5,6,7,8-tetrahydrofolate  (intracellular)
   Genes: thyX [Arcpr_0253] or MetaCyc_GJI1_260_MONOMER
   KEGG R06613

19. ATP:dTMP phosphotransferase, EC 2.7.4.12, 2.7.4.9
   dTDP + ADP <=> dTMP + ATP  (intracellular)
   Genes: tmk [Arcpr_0346] or MetaCyc_GJI1_357_MONOMER
   KEGG R02094

20. Thymidylate 5'-phosphohydrolase, EC 3.1.3.35, 3.1.3.5
   H2O + dTMP <=> thymidine + phosphate  (intracellular)
   Genes: surE [Arcpr_0872]
   KEGG R01569

21. 2'-Deoxycytidine diphosphate:oxidized-thioredoxin 2'-oxidoreductase, EC 1.17.4.1
   thioredoxin + CDP <=> thioredoxin disulfide + H2O + dCDP  (intracellular)
   KEGG R02024

22. ATP:dCMP phosphotransferase, EC 2.7.4.14, 2.7.4.25, 2.7.4.-
   dCDP + ADP <=> dCMP(2-) + ATP  (intracellular)
   Genes: cmk [Arcpr_1336] or MetaCyc_GJI1_1381_MONOMER
   KEGG R01665

23. 2'-Deoxycytidine 5'-monophosphate phosphohydrolase, EC 3.1.3.-, 3.1.3.5
   H2O + dCMP(2-) <=> 2'-deoxycytidine + phosphate  (intracellular)
   Genes: surE [Arcpr_0872]
   KEGG R01664

24. dCDP nucleotidohydrolase, EC 3.6.1.12, 3.6.1.15, 3.6.1.19, 3.6.1.6, 3.6.1.9
   H2O + dCDP <=> H(+) + dCMP(2-) + phosphate  (intracellular)
   Genes: cmk [Arcpr_1336]
   KEGG R01667

25. 2'-Deoxyuridine 5'-diphosphate:oxidized-thioredoxin 2'-oxidoreductase, EC 1.17.4.1
   thioredoxin + UDP <=> thioredoxin disulfide + H2O + dUDP  (intracellular)
   KEGG R02018

26. ATP:dUDP phosphotransferase, EC 2.7.4.6
   H(+) + ATP + dUDP <=> dUTP(3-) + ADP  (intracellular)
   Genes: ndk [Arcpr_0498]
   KEGG R02331

27. dUTP nucleotidohydrolase, EC 3.6.1.19, 3.6.1.23
   H2O + dUTP(3-) <=> H(+) + diphosphate(3-) + dUMP  (intracellular)
   Genes: Arcpr_1850 or ARCPR_RS00260 [Arcpr_0053] or MetaCyc_GJI1_1904_MONOMER
   KEGG R02100

28. ATP:dUMP phosphotransferase, EC 2.7.4.14, 2.7.4.22, 2.7.4.25, 2.7.4.4, 2.7.4.9, 2.7.4.-
   dUDP + ADP <=> dUMP + ATP  (intracellular)
   Genes: tmk [Arcpr_0346]
   KEGG R02098

29. deoxythymidine triphosphate:DNA deoxynucleotidyltransferase (DNA-directed), EC 2.7.7.7
   diphosphate(3-) + DNA <=> dTTP(3-) + DNA  (intracellular)
   Genes: pol [Arcpr_0273] or ARCPR_RS02000 [Arcpr_0397] or priL [Arcpr_1254] or ARCPR_RS07825 [Arcpr_1565]
   KEGG R00378

30. ATP:dTDP phosphotransferase, EC 2.7.4.6
   H(+) + dTDP + ATP <=> dTTP(3-) + ADP  (intracellular)
   Genes: ndk [Arcpr_0498] or MetaCyc_GJI1_514_MONOMER
   KEGG R02093

31. ATP:UDP phosphotransferase, EC 2.7.4.6
   H(+) + UDP + ATP <=> UTP (3-) + ADP  (intracellular)
   Genes: ndk [Arcpr_0498] or MetaCyc_GJI1_514_MONOMER
   KEGG R00156

32. UTP:ammonia ligase (ADP-forming), EC 6.3.4.2
   2 H(+) + CTP(3-) + ADP + phosphate <=> UTP (3-) + NH4(+) + ATP  (intracellular)
   Genes: pyrG [Arcpr_0772]
   KEGG R00571

33. Cytidine aminohydrolase, EC 3.5.4.5
   H(+) + H2O + cytidine <=> NH4(+) + uridine  (intracellular)
   KEGG R01878

34. Cytosine aminohydrolase, EC 3.5.4.1
   H(+) + H2O + cytosine <=> NH4(+) + uracil  (intracellular)
   KEGG R00974

35. GTP:uridine 5'-phosphotransferase, EC 2.7.1.48
   H(+) + uridine + GTP <=> H(+) + GDP(2-) + UMP(2-)  (intracellular)
   Genes: MetaCyc_GJI1_1595_MONOMER
   KEGG R00968

36. GTP:cytidine 5'-phosphotransferase, EC 2.7.1.-, 2.7.1.48
   H(+) + cytidine + GTP <=> H(+) + GDP(2-) + CMP  (intracellular)
   KEGG R00517

37. ATP:uridine 5'-phosphotransferase, EC 2.7.1.48
   H(+) + ADP + UMP(2-) <=> uridine + ATP  (intracellular)
   Genes: MetaCyc_GJI1_1595_MONOMER
   KEGG R00964

38. UTP:L-glutamine amido-ligase (ADP-forming), EC 6.3.4.2
   2 H(+) + CTP(3-) + ADP + L-glutamate + phosphate <=> UTP (3-) + H2O + ATP + L-glutamine zwitterion  (intracellular)
   Genes: pyrG [Arcpr_0772] or MetaCyc_GJI1_789_MONOMER
   KEGG R00573

39. hydrogen-carbonate:L-glutamine amido-ligase (ADP-forming, carbamate-phosphorylating), EC 6.3.5.5
   H2O + 2 ATP + L-glutamine zwitterion + bicarbonate <=> 2 H(+) + carbamoyl phosphate(2-) + 2 ADP + L-glutamate + phosphate  (intracellular)
   Genes: carB [Arcpr_0660] or carA [Arcpr_0661] or MetaCyc_GJI1_677_MONOMER or MetaCyc_GJI1_678_MONOMER
   KEGG R00575

40. carbamoyl-phosphate:L-aspartate carbamoyltransferase, EC 2.1.3.2
   H(+) + N-carbamoyl-L-aspartate(2-) + phosphate <=> carbamoyl phosphate(2-) + L-aspartate(1-)  (intracellular)
   Genes: pyrI [Arcpr_1117] or pyrB [Arcpr_1118] or MetaCyc_GJI1_1155_MONOMER or MetaCyc_GJI1_1156_MONOMER
   KEGG R01397

41. (S)-dihydroorotate:fumarate oxidoreductase, EC 1.3.98.1
   orotate + succinate(2-) <=> (S)-dihydroorotate + fumarate(2-)  (intracellular)
   Genes: ARCPR_RS02115 [Arcpr_0420] or MetaCyc_GJI1_435_MONOMER
   KEGG R01867

42. (S)-dihydroorotate amidohydrolase, EC 3.5.2.3
   H2O + (S)-dihydroorotate <=> H(+) + N-carbamoyl-L-aspartate(2-)  (intracellular)
   Genes: ARCPR_RS08160 [Arcpr_1632] or MetaCyc_GJI1_1683_MONOMER
   KEGG R01993

43. (S)-dihydroorotate:quinone oxidoreductase, EC 1.3.5.2
   orotate + a quinol <=> a quinone + (S)-dihydroorotate  (intracellular)
   Genes: ARCPR_RS02115 [Arcpr_0420]
   KEGG R01868

44. (S)-dihydroorotate:NAD+ oxidoreductase, EC 1.3.1.14, 1.3.3.2, 1.3.99.11
   H(+) + NADH(2-) + orotate <=> (S)-dihydroorotate + NAD(+)  (intracellular)
   Genes: ARCPR_RS02115 [Arcpr_0420] or MetaCyc_GJI1_435_MONOMER
   KEGG R01869

45. ATP:CDP phosphotransferase, EC 2.7.4.3, 2.7.4.6
   H(+) + CDP + ATP <=> CTP(3-) + ADP  (intracellular)
   Genes: ndk [Arcpr_0498] or MetaCyc_GJI1_514_MONOMER
   KEGG R00570

46. ATP:CMP phosphotransferase, EC 2.7.4.14, 2.7.4.25, 2.7.4.3
   CDP + ADP <=> ATP + CMP  (intracellular)
   Genes: cmk [Arcpr_1336] or MetaCyc_GJI1_1381_MONOMER
   KEGG R00512

47. Cytidine-5'-monophosphate phosphohydrolase, EC 3.1.3.1, 3.1.3.2, 3.1.3.5
   H2O + CMP <=> cytidine + phosphate  (intracellular)
   Genes: surE [Arcpr_0872]
   KEGG R00511

48. 5,6-Dihydrothymine amidohydrolase, EC 3.5.2.2
   H2O + 5,6-dihydrothymine <=> H(+) + 3-ureido-isobutyrate  (intracellular)
   Genes: MetaCyc_GJI1_1455_MONOMER
   KEGG R03055

49. 5,6-Dihydrouracil amidohydrolase, EC 3.5.2.2
   H2O + 5,6-dihydrouracil <=> H(+) + N-carbamoyl-beta-alaninate  (intracellular)
   Genes: MetaCyc_GJI1_1455_MONOMER
   KEGG R02269